MetaCyc:trans-zeatin biosynthesis in an organism or community that the file does not name
Subsystem of Model Exported from COBRA Toolbox (emilpaulitz/PCM), a genome-scale metabolic model of an organism or community that the file does not name. It holds 4 reactions and 1 gene.

- Adenosine 5-triphosphate + 4 H+, proton + Dimethylallyl_diphosphate + 0.885201 prot_G00283 -> Diphosphate, Pyrophosphate + N6-Prenyladenosine 5'-triphosphate in the chloroplast. dimethylallyl-diphosphate:ATP dimethylallyltransferase (EC 2.5.1.112), encoded by ATTsu_0_1G33140. Rhea 36331, 36332; KEGG R08051; MetaNetX MNXR111632.
- Adenosine 5-diphosphate + 3 H+, proton + Dimethylallyl_diphosphate + 0.826786 prot_G00283 -> Diphosphate, Pyrophosphate + N6-Prenyladenosine 5'-diphosphate in the chloroplast. dimethylallyl-diphosphate:ADP dimethylallyltransferase (EC 2.5.1.112), encoded by ATTsu_0_1G33140. Rhea 36327, 36328; KEGG R08052; MetaNetX MNXR111633.
- H2O, water + trans-Zeatin riboside diphosphate + 0.447799 prot_standard -> Orthophosphate + 2 H+, proton + trans-Zeatin riboside monophosphate in the chloroplast. trans-Zeatin riboside diphosphate dephosphorylation, no gene assigned. KEGG R08064; MetaNetX MNXR111645.
- Orthophosphate + 2 H+, proton + trans-Zeatin riboside monophosphate + 0.447799 prot_standard -> H2O, water + trans-Zeatin riboside diphosphate in the chloroplast. trans-Zeatin riboside diphosphate dephosphorylation (reversible), no gene assigned. KEGG R08064; MetaNetX MNXR111645.